Vitamin B2 metabolism in Sarcina nov ERR2221284
Subsystem of AGORA2 Sarcina nov ERR2221284, a genome-scale metabolic model of Sarcina nov ERR2221284, version 2.01. It holds 10 reactions and 8 genes.

1. 3,4-Dihydroxy-2-butanone-4-phosphate synthase, EC 4.1.99.12
   D-ribulose 5-phosphate(2-) -> 3,4-dihydroxy-2-butanone 4-phosphate + Formate + H+  (cytosol)
   Genes: ERR2221284.contigs.RAST.CDS.3173 and ERR2221284.contigs.RAST.CDS.3173

2. riboflavin synthase, EC 2.5.1.9
   4-(1-D-Ribitylamino)-5-aminouracil + 3,4-dihydroxy-2-butanone 4-phosphate -> 6,7-Dimethyl-8-(1-D-ribityl)lumazine + 2 H2O + phosphate  (cytosol)
   Genes: ERR2221284.contigs.RAST.CDS.3172

3. riboflavin synthase, EC 2.5.1.9
   2 6,7-Dimethyl-8-(1-D-ribityl)lumazine -> 4-(1-D-Ribitylamino)-5-aminouracil + Riboflavin  (cytosol)
   Genes: ERR2221284.contigs.RAST.CDS.3174

4. Riboflavin Kinase, EC 2.7.1.26
   ATP + Riboflavin -> ADP + FMN + H+  (cytosol)
   Genes: ERR2221284.contigs.RAST.CDS.1194 and ERR2221284.contigs.RAST.CDS.1194

5. FMN Adenylyltransferase, EC 2.7.7.2
   ATP + FMN + H+ -> FAD + Diphosphate  (cytosol)
   Genes: ERR2221284.contigs.RAST.CDS.1194 and ERR2221284.contigs.RAST.CDS.1194

6. GTP cyclohydrolase II, EC 3.5.4.25
   GTP + 3 H2O -> 2,5-Diamino-6-hydroxy-4-(5-phosphoribosylamino)-pyrimidine + Formate + 2 H+ + Diphosphate  (cytosol)
   Genes: ERR2221284.contigs.RAST.CDS.3173

7. diaminohydroxyphosphoribosylaminopyrimidine deaminase, EC 3.5.4.26
   2,5-Diamino-6-hydroxy-4-(5-phosphoribosylamino)-pyrimidine + H2O + H+ -> 5-Amino-6-(5-phosphoribosylamino)uracil + Ammonium  (cytosol)
   Genes: ERR2221284.contigs.RAST.CDS.3175 and ERR2221284.contigs.RAST.CDS.3175

8. 5-amino-6-(5-phosphoribosylamino)uracil reductase, EC 1.1.1.193
   5-Amino-6-(5-phosphoribosylamino)uracil + H+ + NADPH -> 5-Amino-6-(5-phosphoribitylamino)uracil + NADP+  (cytosol)
   Genes: ERR2221284.contigs.RAST.CDS.3175

9. GTP diphosphokinase, EC 2.7.6.5
   ATP + GTP -> AMP + Guanosine 3-diphosphate 5-triphosphate + H+  (cytosol)
   Genes: ERR2221284.contigs.RAST.CDS.2608 or ERR2221284.contigs.RAST.CDS.755

10. 5-Nucleotidase (dTMP), EC 3.1.3.35, 3.1.3.5, 3.1.3.89
   H2O + NMN -> phosphate + N-Ribosylnicotinamide  (cytosol)
   Genes: ERR2221284.contigs.RAST.CDS.2538